De Novo Triacylglycerol Biosynthesis TG(a-21:0/i-12:0/a-15:0) (PW148137)

Organism: Mus musculus
Category: Metabolic
Propagated by homology from PW039305

Summary:
A triglyceride (TG, triacylglycerol, TAG, or triacylglyceride) is an ester derived from glycerol and three fatty acids. Triglycerides are the main constituents of body fat in humans and other animals, as well as vegetable fat. They are also present in the blood to enable the bidirectional transference of adipose fat and blood glucose from the liver, and are a major component of human skin oils. (Wikipedia) De novo biosynthesis of triglycerides is also known as the phosphatidic acid pathway, and it is mainly associated with the liver and adipose tissue. All membrane-localized enzymes are coloured dark green in the image. First, dihydroxyacetone phosphate (or glycerone phosphate) from glycolysis is used by the cytosolic enzyme glycerol-3-phosphate dehydrogenase [NAD(+)] to synthesize sn-glycerol 3-phosphate. Second, the mitochondrial outer membrane enzyme glycerol-3-phosphate acyltransferase esterifies an acyl-group to the sn-1 position of sn-glycerol 3-phosphate to form 1-acyl-sn-glycerol 3-phosphate (lysophosphatidic acid or LPA). The next three steps are localized to the endoplasmic reticulum membrane. The enzyme 1-acyl-sn-glycerol-3-phosphate acyltransferase converts LPA into phosphatidic acid (1,2-diacyl-sn-glycerol 3-phosphate) by esterifying an acyl-group to the sn-2 position of the glycerol backbone. Next, magnesium-dependent phosphatidate phosphatase catalyzes the conversion of phosphatidic acid into diacylglycerol. Last, the enzyme diacylglycerol O-acyltransferase synthesizes triacylglycerol from diacylglycerol and a fatty acyl-CoA.

Reactions among these elements:
1. Dihydroxyacetone phosphate + NADH => Glycerol 3-phosphate + NAD; catalysed by Glycerol-3-phosphate dehydrogenase [NAD(+)], cytoplasmic (Gpd1)
2. Anteisoheneicosanoyl-CoA + Glycerol 3-phosphate => Coenzyme A + LysoPA(a-21:0/0:0); catalysed by Glycerol-3-phosphate acyltransferase (Gpam)
3. LysoPA(a-21:0/0:0) + Isododecanoyl-CoA => Coenzyme A + PA(a-21:0/i-12:0); catalysed by 1-Acyl-sn-glycerol-3-phosphate acyltransferase (Agpat2)
4. PA(a-21:0/i-12:0) + Water => DG(a-21:0/i-12:0/0:0) + Phosphate; catalysed by Phosphatidate phosphatase (Lpin1)
5. DG(a-21:0/i-12:0/0:0) + Anteisopentadecanoyl-CoA => TG(a-21:0/i-12:0/a-15:0) + Coenzyme A; catalysed by Diacylglycerol O-acyltransferase

Proteins:
Glycerol-3-phosphate dehydrogenase [NAD(+)], cytoplasmic (Gpd1, P13707)

Metabolites:
Anteisoheneicosanoyl-CoA; Anteisopentadecanoyl-CoA; Coenzyme A; DG(a-21:0/i-12:0/0:0); Dihydroxyacetone phosphate; Glycerol 3-phosphate; Hydrogen Ion; Isododecanoyl-CoA; LysoPA(a-21:0/0:0); NAD; NADH; PA(a-21:0/i-12:0); Phosphate; TG(a-21:0/i-12:0/a-15:0); Water